Cardiolipin Biosynthesis CL(18:2(9Z,12Z)/18:2(9Z,12Z)/14:0/18:0) (PW301051)

Organism: Mus musculus
Category: Metabolic
Propagated by homology from PW219299

Description:
Cardiolipin (CL) is an important component of the inner mitochondrial membrane where it constitutes about 20% of the total lipid composition. It is essential for the optimal function of numerous enzymes that are involved in mitochondrial energy metabolism (Wikipedia). Cardiolipin biosynthesis occurs mainly in the mitochondria, but there also exists an alternative synthesis route for CDP-diacylglycerol that takes place in the endoplasmic reticulum. This second route may supplement this pathway. All membrane-localized enzymes are coloured dark green in the image. First, dihydroxyacetone phosphate (or glycerone phosphate) from glycolysis is used by the cytosolic enzyme glycerol-3-phosphate dehydrogenase [NAD(+)] to synthesize sn-glycerol 3-phosphate. Second, the mitochondrial outer membrane enzyme glycerol-3-phosphate acyltransferase esterifies an acyl-group to the sn-1 position of sn-glycerol 3-phosphate to form 1-acyl-sn-glycerol 3-phosphate (lysophosphatidic acid or LPA). Third, the enzyme 1-acyl-sn-glycerol-3-phosphate acyltransferase converts LPA into phosphatidic acid (PA or 1,2-diacyl-sn-glycerol 3-phosphate) by esterifying an acyl-group to the sn-2 position of the glycerol backbone. PA is then transferred to the inner mitochondrial membrane to continue cardiolipin synthesis. Fourth, magnesium-dependent phosphatidate cytidylyltransferase catalyzes the conversion of PA into CDP-diacylglycerol. Fifth, CDP-diacylglycerol--glycerol-3-phosphate 3-phosphatidyltransferase synthesizes phosphatidylglycerophosphate (PGP). Sixth, phosphatidylglycerophosphatase and protein-tyrosine phosphatase dephosphorylates PGP to form phosphatidylglycerol (PG). Last, cardiolipin synthase catalyzes the synthesis of cardiolipin by transferring a phosphatidyl group from a second CDP-diacylglycerol to PG. It requires a divalent metal cation cofactor.

Proteins:
Glycerol-3-phosphate dehydrogenase [NAD(+)], cytoplasmic (Gpd1, P13707); Glycerol-3-phosphate dehydrogenase [NAD(+)], cytoplasmic (Gpd1, Q5DTS5); 1-Acyl-sn-glycerol-3-phosphate acyltransferase epsilon (Agpat5, Q9D1E8); 1-acyl-sn-glycerol-3-phosphate acyltransferase epsilon (Agpat5, Q8CGN6); Phosphatidate cytidylyltransferase 2 (Cds2, Q99L43); Phosphatidate cytidylyltransferase 2 (Cds2, Q6NSU1); CDP-diacylglycerol--glycerol-3-phosphate 3-phosphatidyltransferase, mitochondrial (Pgs1, Q8BHF7); CDP-diacylglycerol--glycerol-3-phosphate 3-phosphatidyltransferase, mitochondrial (Pgs1, Q8R4R7); Phosphatidylglycerophosphatase and protein-tyrosine phosphatase 1 (Ptpmt1, Q66GT5); Phosphatidylglycerophosphatase and protein-tyrosine phosphatase 1 (Ptpmt1, Q9D622); Glycerol-3-phosphate acyltransferase; Cardiolipin synthase

Genes in the diagram:
Gpam, Crls1

Metabolites:
CDP-DG(14:0/18:0); CDP-DG(18:2(9Z,12Z)/18:2(9Z,12Z)); Coenzyme A; Cytidine monophosphate; Cytidine triphosphate; Dihydroxyacetone phosphate; Glycerol 3-phosphate; Hydrogen Ion; Linoleoyl-CoA; LysoPA(18:2(9Z,12Z)/0:0); NAD; NADH; PA(18:2(9Z,12Z)/18:2(9Z,12Z)); PG(16:0/16:0); PGP(18:2(9Z,12Z)/18:2(9Z,12Z)); Phosphate; Pyrophosphate; Water

Reactions among these elements:
1. Dihydroxyacetone phosphate + NADH => Glycerol 3-phosphate + NAD; enzyme: Glycerol-3-phosphate dehydrogenase [NAD(+)], cytoplasmic (Gpd1)
2. Linoleoyl-CoA + Glycerol 3-phosphate => Coenzyme A + LysoPA(18:2(9Z,12Z)/0:0); enzyme: Glycerol-3-phosphate acyltransferase (Gpam), glycerol-3-phosphate acyltransferase
3. LysoPA(18:2(9Z,12Z)/0:0) + Linoleoyl-CoA => PA(18:2(9Z,12Z)/18:2(9Z,12Z)) + Coenzyme A; enzyme: 1-Acyl-sn-glycerol-3-phosphate acyltransferase epsilon (Agpat5)
4. Cytidine triphosphate + PA(18:2(9Z,12Z)/18:2(9Z,12Z)) => Pyrophosphate + CDP-DG(18:2(9Z,12Z)/18:2(9Z,12Z)); enzyme: Phosphatidate cytidylyltransferase 2 (Cds2)
5. CDP-DG(18:2(9Z,12Z)/18:2(9Z,12Z)) + Glycerol 3-phosphate => PGP(18:2(9Z,12Z)/18:2(9Z,12Z)) + Cytidine monophosphate; enzyme: CDP-diacylglycerol--glycerol-3-phosphate 3-phosphatidyltransferase, mitochondrial (Pgs1)